Pathway: Pantothenate and CoA biosynthesis - Devosia sp. D6-9
KEGG pathway devd00770
Organism: Devosia sp. D6-9 (Prokaryotes > Bacteria > Alphaproteobacteria > Devosia)
Derived from the reference map by orthology, which does not show that the pathway is active here.
Only part of this genome's gene assignments is listed here.
Class: Metabolism > Metabolism of cofactors and vitamins

Reactions
- Pantetheine 4'-phosphate <=> Dephospho-CoA. ATP + Pantetheine 4'-phosphate <=> Diphosphate + Dephospho-CoA (R03035, EC 2.7.7.3). Catalysed by pantetheine-phosphate adenylyltransferase: coaD (GHV40_12285).
- Pantetheine 4'-phosphate <=> Dephospho-CoA. Dephospho-CoA + H2O <=> Pantetheine 4'-phosphate + AMP (R03036, EC 3.6.1.9). Catalysed by nucleoside triphosphate diphosphatase: mazG (GHV40_12105).
- Pyruvate => (S)-2-Acetolactate. (S)-2-Acetolactate + CO2 <=> 2 Pyruvate (R00226, EC 2.2.1.6). Catalysed by acetolactate synthase I/III small subunit: ilvN (GHV40_07845).
- (S)-2-Acetolactate => (R)-2,3-Dihydroxy-3-methylbutanoate. (R)-2,3-Dihydroxy-3-methylbutanoate + NADP+ <=> (S)-2-Acetolactate + NADPH + H+ (R04439, EC 1.1.1.86). Catalysed by ketol-acid reductoisomerase: ilvC (GHV40_07930).
- (R)-2,3-Dihydroxy-3-methylbutanoate => 3-Methyl-2-oxobutanoic acid. (R)-2,3-Dihydroxy-3-methylbutanoate <=> 3-Methyl-2-oxobutanoic acid + H2O (R04441, EC 4.2.1.9). Catalysed by dihydroxy-acid dehydratase: ilvD (GHV40_12745).
- 5,6-Dihydrouracil <=> Uracil. 5,6-Dihydrouracil + NAD+ <=> Uracil + NADH + H+ (R00977, EC 1.3.1.1). Catalysed by dihydropyrimidine dehydrogenase (NAD+) subunit PreA: preA (GHV40_00325).
- 5,6-Dihydrouracil => 3-Ureidopropionate. 5,6-Dihydrouracil + H2O <=> 3-Ureidopropionate (R02269, EC 3.5.2.2). Catalysed by dihydropyrimidinase: hydA (GHV40_00380).

Modules complete in this genome
- Valine/isoleucine biosynthesis, pyruvate => valine / 2-oxobutanoate => isoleucine (M00019)
- Pyrimidine degradation, uracil => beta-alanine, thymine => 3-aminoisobutanoate (M00046)
- Coenzyme A biosynthesis, pantothenate => CoA (M00120)
